iNRG857_1313 (pascalaldo/bigg_models_data): genome-scale metabolic model of an organism or community that the file does not name
File iNRG857_1313.xml in the GitHub repository pascalaldo/bigg_models_data.

The model has 2737 reactions, 1946 metabolites and 1312 genes. Metabolites by compartment: cytosol 1088, periplasm 473, extracellular space 385.
The model file names no subsystems; reactions are grouped by the subsystem or pathway that their identifiers have in BiGG, VMH, KEGG or MetaCyc, so a group may be only a fragment of its pathway.

Subsystems (reactions, genes):
- Transport, Inner Membrane: 329, 235
- Transport, Outer Membrane Porin: 289, 7
- Glycerophospholipid metabolism: 248, 26
- Cofactor and Prosthetic Group Biosynthesis: 228, 179
- Exchange and demand reactions: 219, 0
- Alternate Carbon Metabolism: 175, 154
- Exchange/demand reaction: 173, 0
- Nucleotide Salvage Pathway: 141, 85
- Cell Envelope Biosynthesis: 132, 49
- Inorganic Ion Transport and Metabolism: 118, 75
- Lipopolysaccharide Biosynthesis / Recycling: 69, 51
- Membrane Lipid Metabolism: 49, 15
- Transport, Outer Membrane: 46, 24
- Oxidative Phosphorylation: 46, 89
- Arginine and proline metabolism: 41, 39
- Murein Recycling: 37, 28
- Transport: 27, 25
- Purine and Pyrimidine Biosynthesis: 25, 22
- Tyrosine, Tryptophan, and Phenylalanine Metabolism: 23, 24
- tRNA charging: 22, 23
- Glycolysis / Gluconeogenesis: 22, 32
- Reactions with no subsystem: 19, 24
- Threonine and Lysine Metabolism: 18, 18
- Valine, leucine, and isoleucine metabolism: 17, 16
- Murein Biosynthesis: 15, 10
- Citric Acid Cycle: 14, 21
- Cysteine Metabolism: 14, 23
- Methionine Metabolism: 14, 13
- Glycine and Serine Metabolism: 14, 14
- Pyruvate metabolism: 12, 28
- Pentose phosphate pathway: 12, 13
- Nitrogen metabolism: 11, 17
- Histidine metabolism: 11, 10
- Methylglyoxal Metabolism: 9, 8
- Alanine and Aspartate Metabolism: 9, 12
- Folate Metabolism: 9, 10
- Anaplerotic Reactions: 8, 10
- Transport, periplasmatic: 7, 2
- Glutamate metabolism: 6, 9
- Glyoxylate Metabolism: 4, 4
- Lysine metabolism: 3, 3
- Alternate Carbon source: 3, 5
- Alternate Carbon: 2, 1
- Biomass and maintenance functions: 2, 1
- ROS Detoxification: 2, 4
- Respiration: 2, 1
- Sulfur metabolism: 2, 3
- Glycine, serine, alanine, and threonine metabolism: 2, 2
- 1 2 Propanediol Catabolism: 2, 2
- Glycerolipid metabolism: 2, 4
- iron metabolism: 2, 2
- penicillin breakdown: 2, 4
- NAD Metabolism: 2, 3
- Glycine, serine and threonine metabolism: 1, 1
- Alternate Carbon and Nitrogen source, Amines and Polyamines Metabolism: 1, 1
- Other Amino Acid Metabolism: 1, 1
- Sulfite metabolism: 1, 1
- Iron uptake and metabolism: 1, 3
- Glutathione metabolism: 1, 1
- Butanoate metabolism: 1, 1
- Ubiquinone and other terpenoid-quinone biosynthesis: 1, 1
- Selenoamino acid metabolism: 1, 1
- Cofactor and Prosthetic Group Metabolism: 1, 4
- Nucleotides and nucleic acids: 1, 0
- Translation: 1, 1
- Fatty acid oxidation: 1, 1
- Purine synthesis: 1, 1
- Tryptophan metabolism: 1, 1
- Transport, extracellular: 1, 0
- Benzoate degradation: 1, 1
- siderophore biosynthesis: 1, 1
- Aromatic Acid Breakdown: 1, 4
- Pyrimidine metabolism: 1, 1
- Fructose and mannose metabolism: 1, 1
- Glyoxylate and dicarboxylate metabolism: 1, 1
- Urea cycle and metabolism of amino groups: 1, 1
- Ubiquinone Biosynthesis: 1, 1
- Carbohydrate Metabolism: 1, 1
- Teichoic acid biosynthesis: 1, 1
- TCA cycle: 1, 1

Biomass reaction E. coli biomass objective function (iJO1366) - WT - with 53.95 GAM estimate: 0.000223 10-Formyltetrahydrofolate [cytosol] + 0.000223 2-Demethylmenaquinol 8 [cytosol] + 2.5e-05 [2Fe-2S] iron-sulfur cluster [cytosol] + 0.000248 [4Fe-4S] iron-sulfur cluster [cytosol] + 0.000223 5-Methyltetrahydrofolate [cytosol] + 0.000279 Acetyl-CoA [cytosol] + 0.000223 Adenosylcobalamin [cytosol] + 0.499149 L-Alanine [cytosol] + 0.000223 S-Adenosyl-L-methionine [cytosol] + 0.28742 L-Arginine [cytosol] + 0.234232 L-Asparagine [cytosol] + 0.234232 L-Aspartate [cytosol] + 54.12 ATP [cytosol] + 0.000116 bis-molybdopterin guanine dinucleotide [cytosol] + 2e-06 Biotin [cytosol] + 0.004952 Calcium [cytosol] + 0.000223 chorismate [cytosol] + 0.004952 Chloride [cytosol] + 0.002944 cardiolipin (tetrahexadecanoyl, n-C16:0) [periplasm] + 0.00229 cardiolipin (tetrahexadec-9-enoyl, n-C16:1) [periplasm] + 0.00118 cardiolipin (tetraoctadec-11-enoyl, n-C18:1) [periplasm] + 0.000168 Coenzyme A [cytosol] + 2.4e-05 Co2+ [cytosol] + 0.008151 core oligosaccharide lipid A [extracellular space] + 0.129799 CTP [cytosol] + 0.000674 Cu2+ [cytosol] + 0.088988 L-Cysteine [cytosol] + 0.024805 dATP [cytosol] + 0.025612 dCTP [cytosol] + 0.025612 dGTP [cytosol] + 0.024805 dTTP [cytosol] + 0.000223 Enterochelin [cytosol] + 0.000223 Flavin adenine dinucleotide oxidized [cytosol] + 0.006388 Fe2+ [cytosol] + 0.007428 Fe3+ [cytosol] + 0.255712 L-Glutamine [cytosol] + 0.255712 L-Glutamate [cytosol] + 0.595297 Glycine [cytosol] + 0.154187 Glycogen [cytosol] + 0.000223 Reduced glutathione [cytosol] + 0.209121 GTP [cytosol] + 48.7529 H2O [cytosol] + 0.000223 Heme O [cytosol] + 0.092056 L-Histidine [cytosol] + 0.282306 L-Isoleucine [cytosol] + 0.18569 potassium [cytosol] + 0.437778 L-Leucine [cytosol] + 3e-06 lipoate (protein bound) [cytosol] + 0.333448 L-Lysine [cytosol] + 3.1e-05 Malonyl-CoA [cytosol] + 0.149336 L-Methionine [cytosol] + 0.008253 magnesium [cytosol] + 0.000223 5,10-Methylenetetrahydrofolate [cytosol] + 0.000658 Mn2+ [cytosol] + 7e-06 Molybdate [cytosol] + 7e-06 molybdopterin cytosine dinucleotide [cytosol] + 7e-06 molybdopterin guanine dinucleotide [cytosol] + 0.000223 Menaquinol 8 [cytosol] + 0.001345 two linked disacharide tripeptide murein units (uncrosslinked, middle of chain) [periplasm] + 0.000605 two disacharide linked murein units, tripeptide crosslinked tetrapeptide (A2pm->D-ala) (middle of chain) [periplasm] + 0.005381 two linked disacharide tetrapeptide murein units (uncrosslinked, middle of chain) [periplasm] + 0.005448 two disacharide linked murein units, tetrapeptide corsslinked tetrapeptide (A2pm->D-ala) (middle of chain) [periplasm] + 0.000673 three disacharide linked murein units (tetrapeptide crosslinked tetrapeptide (A2pm->D-ala) & tetrapeptide corsslinked tetrapeptide (A2pm->D-ala)) (middle of chain) [periplasm] + 0.001787 Nicotinamide adenine dinucleotide [cytosol] + 4.5e-05 Nicotinamide adenine dinucleotide - reduced [cytosol] + 0.000112 Nicotinamide adenine dinucleotide phosphate [cytosol] + 0.000335 Nicotinamide adenine dinucleotide phosphate - reduced [cytosol] + 0.012379 Ammonium [cytosol] + 0.000307 nickel [cytosol] + 0.012366 phosphatidylethanolamine (dihexadecanoyl, n-C16:0) [cytosol] + 0.031798 phosphatidylethanolamine (dihexadecanoyl, n-C16:0) [periplasm] + 0.009618 phosphatidylethanolamine (dihexadec-9enoyl, n-C16:1) [cytosol] + 0.024732 phosphatidylethanolamine (dihexadec-9enoyl, n-C16:1) [periplasm] + 0.004957 phosphatidylethanolamine (dioctadec-11-enoyl, n-C18:1) [cytosol] + 0.012747 phosphatidylethanolamine (dioctadec-11-enoyl, n-C18:1) [periplasm] + 0.005707 Phosphatidylglycerol (dihexadecanoyl, n-C16:0) [cytosol] + 0.004892 Phosphatidylglycerol (dihexadecanoyl, n-C16:0) [periplasm] + 0.004439 Phosphatidylglycerol (dihexadec-9-enoyl, n-C16:1) [cytosol] + 0.003805 Phosphatidylglycerol (dihexadec-9-enoyl, n-C16:1) [periplasm] + 0.002288 Phosphatidylglycerol (dioctadec-11-enoyl, n-C18:1) [cytosol] + 0.001961 Phosphatidylglycerol (dioctadec-11-enoyl, n-C18:1) [periplasm] + 0.180021 L-Phenylalanine [cytosol] + 0.000223 Protoheme [cytosol] + 0.214798 L-Proline [cytosol] + 0.03327 Putrescine [cytosol] + 0.000223 Pyridoxal 5'-phosphate [cytosol] + 0.000223 Ubiquinol-8 [cytosol] + 0.000223 Riboflavin [cytosol] + 0.209684 L-Serine [cytosol] + 0.000223 Siroheme [cytosol] + 0.004126 Sulfate [cytosol] + 0.006744 Spermidine [cytosol] + 9.8e-05 Succinyl-CoA [cytosol] + 0.000223 5,6,7,8-Tetrahydrofolate [cytosol] + 0.000223 Thiamine diphosphate [cytosol] + 0.246506 L-Threonine [cytosol] + 0.055234 L-Tryptophan [cytosol] + 0.133993 L-Tyrosine [cytosol] + 5.5e-05 Undecaprenyl diphosphate [cytosol] + 0.140101 UTP [cytosol] + 0.411184 L-Valine [cytosol] + 0.000324 Zinc [cytosol] => 53.95 ADP [cytosol] + 53.95 H+ [cytosol] + 53.9459 Phosphate [cytosol] + 0.749831 Diphosphate [cytosol]

Biomass reaction E. coli biomass objective function (iJO1366) - core - with 53.95 GAM estimate: 0.000223 10-Formyltetrahydrofolate [cytosol] + 2.6e-05 [2Fe-2S] iron-sulfur cluster [cytosol] + 0.000223 2-Octaprenyl-6-hydroxyphenol [cytosol] + 0.00026 [4Fe-4S] iron-sulfur cluster [cytosol] + 0.513689 L-Alanine [cytosol] + 0.000223 S-Adenosyl-L-methionine [cytosol] + 0.295792 L-Arginine [cytosol] + 0.241055 L-Asparagine [cytosol] + 0.241055 L-Aspartate [cytosol] + 54.1248 ATP [cytosol] + 0.000122 bis-molybdopterin guanine dinucleotide [cytosol] + 2e-06 Biotin [cytosol] + 0.005205 Calcium [cytosol] + 0.005205 Chloride [cytosol] + 0.000576 Coenzyme A [cytosol] + 2.5e-05 Co2+ [cytosol] + 0.133508 CTP [cytosol] + 0.000709 Cu2+ [cytosol] + 0.09158 L-Cysteine [cytosol] + 0.026166 dATP [cytosol] + 0.027017 dCTP [cytosol] + 0.027017 dGTP [cytosol] + 0.026166 dTTP [cytosol] + 0.000223 Flavin adenine dinucleotide oxidized [cytosol] + 0.006715 Fe2+ [cytosol] + 0.007808 Fe3+ [cytosol] + 0.26316 L-Glutamine [cytosol] + 0.26316 L-Glutamate [cytosol] + 0.612638 Glycine [cytosol] + 0.215096 GTP [cytosol] + 48.6015 H2O [cytosol] + 0.094738 L-Histidine [cytosol] + 0.290529 L-Isoleucine [cytosol] + 0.195193 potassium [cytosol] + 0.019456 KDO(2)-lipid IV(A) [extracellular space] + 0.450531 L-Leucine [cytosol] + 0.343161 L-Lysine [cytosol] + 0.153686 L-Methionine [cytosol] + 0.008675 magnesium [cytosol] + 0.000223 5,10-Methylenetetrahydrofolate [cytosol] + 0.000691 Mn2+ [cytosol] + 7e-06 Molybdate [cytosol] + 0.013894 two disacharide linked murein units, pentapeptide crosslinked tetrapeptide (A2pm->D-ala) (middle of chain) [periplasm] + 0.001831 Nicotinamide adenine dinucleotide [cytosol] + 0.000447 Nicotinamide adenine dinucleotide phosphate [cytosol] + 0.013013 Ammonium [cytosol] + 0.000323 nickel [cytosol] + 0.017868 phosphatidylethanolamine (dihexadecanoyl, n-C16:0) [cytosol] + 0.045946 phosphatidylethanolamine (dihexadecanoyl, n-C16:0) [periplasm] + 0.054154 phosphatidylethanolamine (dihexadec-9enoyl, n-C16:1) [cytosol] + 0.02106 phosphatidylethanolamine (dihexadec-9enoyl, n-C16:1) [periplasm] + 0.185265 L-Phenylalanine [cytosol] + 0.000223 Protoheme [cytosol] + 0.221055 L-Proline [cytosol] + 0.000223 Pyridoxal 5'-phosphate [cytosol] + 0.000223 Riboflavin [cytosol] + 0.215792 L-Serine [cytosol] + 0.000223 Siroheme [cytosol] + 0.004338 Sulfate [cytosol] + 0.000223 5,6,7,8-Tetrahydrofolate [cytosol] + 0.000223 Thiamine diphosphate [cytosol] + 0.253687 L-Threonine [cytosol] + 0.056843 L-Tryptophan [cytosol] + 0.137896 L-Tyrosine [cytosol] + 5.5e-05 Undecaprenyl diphosphate [cytosol] + 0.144104 UTP [cytosol] + 0.423162 L-Valine [cytosol] + 0.000341 Zinc [cytosol] => 53.95 ADP [cytosol] + 53.95 H+ [cytosol] + 53.9457 Phosphate [cytosol] + 0.773903 Diphosphate [cytosol]